UDP-N-acetyl-D-glucosamine biosynthesis I in an organism or community that the file does not name
Subsystem of filtered-Reactions.tbl (DriesClose/Validation-PaRMMoSaHN), a genome-scale metabolic model of an organism or community that the file does not name. It holds 9 reactions and 5 genes.

- D-glucose-6-phosphate ⇌ D-fructose-6-phosphate in the cytosol. D-glucose-6-phosphate aldose-ketose-isomerase (EC 5.3.1.9), encoded by EGBHEG_08375 or EGBHEG_23370.
- L-Glutamine + D-fructose-6-phosphate ⇌ L-Glutamate + D-Glucosamine phosphate in the cytosol. L-glutamine:D-fructose-6-phosphate isomerase (deaminating) (EC 2.6.1.16, 5.3.1.19), encoded by EGBHEG_23840.
- L-Glutamine + 6-O-phosphonato-beta-D-fructofuranose ⇌ L-Glutamate + D-Glucosamine phosphate in the cytosol. L-glutamine:D-fructose-6-phosphate isomerase (deaminating) (EC 2.6.1.16, 5.3.1.19), encoded by EGBHEG_23840.
- D-Glucosamine1-phosphate ⇌ D-Glucosamine phosphate in the cytosol. D-Glucosamine 1-phosphate 1,6-phosphomutase (EC 5.4.2.10), encoded by EGBHEG_23970.
- beta-D-Glucose 6-phosphate ⇌ D-fructose-6-phosphate in the cytosol. beta-D-Glucose 6-phosphate ketol-isomerase (EC 5.3.1.9), encoded by EGBHEG_08375 or EGBHEG_23370.
- D-glucose-6-phosphate ⇌ beta-D-Glucose 6-phosphate in the cytosol. alpha-D-Glucose 6-phosphate ketol-isomerase (EC 5.3.1.9), encoded by EGBHEG_08375 or EGBHEG_23370.
- Acetyl-CoA + D-Glucosamine1-phosphate → H+ + CoA + N-Acetyl-D-glucosamine1-phosphate in the cytosol. Acetyl-CoA:D-glucosamine-1-phosphate N-acetyltransferase (EC 2.3.1.157), encoded by EGBHEG_22745.
- UTP + N-Acetyl-D-glucosamine1-phosphate ⇌ PPi + UDP-N-acetylglucosamine in the cytosol. UTP:N-acetyl-alpha-D-glucosamine-1-phosphate uridylyltransferase (EC 2.7.7.23), encoded by EGBHEG_22745.
- 6-O-phosphonato-alpha-D-glucopyranose ⇌ 6-O-phosphonato-beta-D-fructofuranose in the cytosol. alpha-D-Glucose 6-phosphate ketol-isomerase (EC 5.3.1.9), encoded by EGBHEG_08375 or EGBHEG_23370.